One subsystem of GCF_022693575.1 (pascalaldo/bigg_models_data), a genome-scale metabolic model of an organism or community that the file does not name: 20 reactions and 27 genes.
The model file names no subsystems; reactions are grouped by the subsystem or pathway that their identifiers have in BiGG, VMH, KEGG or MetaCyc, so a group may be only a fragment of its pathway.

- Acetyl-CoA + L-Homoserine → O Acetyl L homoserine + CoA in the cytosol. Homoserine O trans acetylase (EC 2.3.1.31), encoded by CLOINNGCF_022693575_01420 or CLOINNGCF_022693575_07960.
- O Acetyl L homoserine + Methanethiol → Acetate + H+ + L-Methionine in the cytosol. O acetylhomoserine  thiol  lyase (EC 2.5.1.49), encoded by CLOINNGCF_022693575_01425 and CLOINNGCF_022693575_08160.
- ATP + H2O + L-Methionine → S-Adenosyl-L-methionine + Phosphate + Diphosphate in the cytosol. Methionine adenosyltransferase (EC 2.5.1.6), encoded by CLOINNGCF_022693575_08955 or CLOINNGCF_022693575_09930.
- S-Adenosyl-L-methionine + Cytosine ⇌ 5-Methylcytosine + S-Adenosyl-L-homocysteine + H+ in the cytosol. Cytosine 5 methyltransferase (EC 2.1.1.37), encoded by CLOINNGCF_022693575_00370 or CLOINNGCF_022693575_00375 or CLOINNGCF_022693575_00450.
- S-Adenosyl-L-homocysteine + H2O → Adenine + S-Ribosyl-L-homocysteine in the cytosol. S-adenosylhomocysteine nucleosidase (EC 3.2.2.9), encoded by CLOINNGCF_022693575_12335 or CLOINNGCF_022693575_16205.
- S-Ribosyl-L-homocysteine → 4,5-dihydroxy-2,3-pentanedione + L-Homocysteine in the cytosol. S-ribosylhomocysteine cleavage enzyme (EC 4.4.1.21), encoded by CLOINNGCF_022693575_10670.
- 4,5-dihydroxy-2,3-pentanedione → (2R,4S)-2-methyl-2,4-dihydroxydihydrofuran-3-one in the cytosol. 4,5-dihydroxy-2,3-pentanedione cyclization (spontaneous), spontaneous (no gene).
- H2O + (2R,4S)-2-methyl-2,4-dihydroxydihydrofuran-3-one → (2R,4S)-2-methyl-2,3,3,4-tetrahydroxytetrahydrofuran in the cytosol. (2R,4S)-2-methyl-2,3,3,4-tetrahydroxytetrahydrofuran synthesis (spontaneous), spontaneous (no gene).
- S-Adenosyl-L-homocysteine + H2O ⇌ Adenosine + L-Homocysteine in the cytosol. Adenosylhomocysteinase (EC 3.3.1.1), encoded by CLOINNGCF_022693575_16205.
- S-Adenosyl-L-methionine + L-Homocysteine → S-Adenosyl-L-homocysteine + H+ + L-Methionine in the cytosol. Homocysteine S-methyltransferase (EC 2.1.1.10), encoded by CLOINNGCF_022693575_00220 or CLOINNGCF_022693575_11705.
- Hydrogen peroxide + L-Methionine → H2O + L-Methionine Sulfoxide in the cytosol. Methionine oxidation (spontaneous), spontaneous (no gene).
- L-Methionine Sulfoxide + Reduced thioredoxin → H2O + L-Methionine + Oxidized thioredoxin in the cytosol. L-methionine-S-oxide reductase (EC 1.8.4.13, 1.8.4.14), encoded by CLOINNGCF_022693575_06535 or CLOINNGCF_022693575_10190 or CLOINNGCF_022693575_16610 or CLOINNGCF_022693575_19535 or (CLOINNGCF_022693575_05705 and CLOINNGCF_022693575_16610) or (CLOINNGCF_022693575_05705 and CLOINNGCF_022693575_19535) or (CLOINNGCF_022693575_06535 and CLOINNGCF_022693575_16610) or (CLOINNGCF_022693575_10190 and CLOINNGCF_022693575_16610) or (CLOINNGCF_022693575_16610 and CLOINNGCF_022693575_17145) or (CLOINNGCF_022693575_17145 and CLOINNGCF_022693575_19535).
- Hydrogen peroxide + L-Methionine → H2O + L-methionine-R-sulfoxide in the cytosol. Methionine oxidation 2 (spontaneous), spontaneous (no gene).
- L-methionine-R-sulfoxide + Reduced thioredoxin → H2O + L-Methionine + Oxidized thioredoxin in the cytosol. L-methionine-R-sulfoxide reductase (EC 1.8.4.14), encoded by CLOINNGCF_022693575_05705 or CLOINNGCF_022693575_06535 or CLOINNGCF_022693575_10190 or CLOINNGCF_022693575_16610 or CLOINNGCF_022693575_19535 or (CLOINNGCF_022693575_05705 and CLOINNGCF_022693575_16610) or (CLOINNGCF_022693575_05705 and CLOINNGCF_022693575_19535) or (CLOINNGCF_022693575_16610 and CLOINNGCF_022693575_17145) or (CLOINNGCF_022693575_17145 and CLOINNGCF_022693575_19535).
- 5-Methyltetrahydrofolate + L-Homocysteine → H+ + L-Methionine + 5,6,7,8-Tetrahydrofolate in the cytosol. Methionine synthase (EC 2.1.1.13), encoded by CLOINNGCF_022693575_00220 or CLOINNGCF_022693575_00225 or CLOINNGCF_022693575_16365.
- Hydrogen sulfide + O-Succinyl-L-homoserine ⇌ H+ + L-Homocysteine + Succinate in the cytosol. O-succinylhomoserine lyase (H2S) (EC 2.5.1.-, 2.5.1.48), encoded by CLOINNGCF_022693575_07960.
- O Acetyl L homoserine + Hydrogen sulfide → Acetate + H+ + L-Homocysteine in the cytosol. O acetylhomoserine  thiol  lyase (EC 2.5.1.49), encoded by CLOINNGCF_022693575_01425 or CLOINNGCF_022693575_07960.
- L-Homoserine + Succinyl-CoA → CoA + O-Succinyl-L-homoserine in the cytosol. Homoserine O-succinyltransferase (EC 2.3.1.46), encoded by CLOINNGCF_022693575_01420.
- L-Cysteine + O-Succinyl-L-homoserine → L-Cystathionine + H+ + Succinate in the cytosol. O-succinylhomoserine lyase (L-cysteine) (EC 2.5.1.48), encoded by CLOINNGCF_022693575_01425 or CLOINNGCF_022693575_07960.
- L-Cystathionine + H2O → L-Homocysteine + Ammonium + Pyruvate in the cytosol. Cystathionine b-lyase (EC 4.4.1.8), encoded by CLOINNGCF_022693575_06955 or CLOINNGCF_022693575_09975 or CLOINNGCF_022693575_11650 or CLOINNGCF_022693575_16570 or CLOINNGCF_022693575_17675.

Genes: CLOINNGCF_022693575_12335, CLOINNGCF_022693575_16205, CLOINNGCF_022693575_01425, CLOINNGCF_022693575_08160, CLOINNGCF_022693575_07960, CLOINNGCF_022693575_06955, CLOINNGCF_022693575_09975, CLOINNGCF_022693575_11650, CLOINNGCF_022693575_16570, CLOINNGCF_022693575_17675, CLOINNGCF_022693575_00370, CLOINNGCF_022693575_00375, CLOINNGCF_022693575_00450, CLOINNGCF_022693575_00220, CLOINNGCF_022693575_11705, CLOINNGCF_022693575_01420, CLOINNGCF_022693575_08955, CLOINNGCF_022693575_09930, CLOINNGCF_022693575_00225, CLOINNGCF_022693575_16365, CLOINNGCF_022693575_06535, CLOINNGCF_022693575_10190, CLOINNGCF_022693575_16610, CLOINNGCF_022693575_19535, CLOINNGCF_022693575_05705, CLOINNGCF_022693575_17145, CLOINNGCF_022693575_10670

Subsystem: Methionine Metabolism